Cardiolipin Biosynthesis CL(a-13:0/15:0/i-22:0/i-22:0) (SMP0679159)

Organism: Rattus norvegicus
Category: Metabolite Pathway / Metabolic
Propagated by homology from SMP0232291

Description
Cardiolipin (CL) is an important component of the inner mitochondrial membrane where it constitutes about 20% of the total lipid composition. It is essential for the optimal function of numerous enzymes that are involved in mitochondrial energy metabolism (Wikipedia). Cardiolipin biosynthesis occurs mainly in the mitochondria, but there also exists an alternative synthesis route for CDP-diacylglycerol that takes place in the endoplasmic reticulum. This second route may supplement this pathway. All membrane-localized enzymes are coloured dark green in the image. First, dihydroxyacetone phosphate (or glycerone phosphate) from glycolysis is used by the cytosolic enzyme glycerol-3-phosphate dehydrogenase [NAD(+)] to synthesize sn-glycerol 3-phosphate. Second, the mitochondrial outer membrane enzyme glycerol-3-phosphate acyltransferase esterifies an acyl-group to the sn-1 position of sn-glycerol 3-phosphate to form 1-acyl-sn-glycerol 3-phosphate (lysophosphatidic acid or LPA). Third, the enzyme 1-acyl-sn-glycerol-3-phosphate acyltransferase converts LPA into phosphatidic acid (PA or 1,2-diacyl-sn-glycerol 3-phosphate) by esterifying an acyl-group to the sn-2 position of the glycerol backbone. PA is then transferred to the inner mitochondrial membrane to continue cardiolipin synthesis. Fourth, magnesium-dependent phosphatidate cytidylyltransferase catalyzes the conversion of PA into CDP-diacylglycerol. Fifth, CDP-diacylglycerol--glycerol-3-phosphate 3-phosphatidyltransferase synthesizes phosphatidylglycerophosphate (PGP). Sixth, phosphatidylglycerophosphatase and protein-tyrosine phosphatase dephosphorylates PGP to form phosphatidylglycerol (PG). Last, cardiolipin synthase catalyzes the synthesis of cardiolipin by transferring a phosphatidyl group from a second CDP-diacylglycerol to PG. It requires a divalent metal cation cofactor.

References
PMID 15057822, PMID 22673903, PMID 15489334, PMID 15632090